1655.52 (emmamglass/PATHGENN): Terpenoid backbone biosynthesis
Organism: Actinomyces naeslundii
15 reactions and 17 genes.
The model file names no subsystems; reactions are grouped by the subsystem or pathway that their identifiers have in BiGG, VMH, KEGG or MetaCyc, so a group may be only a fragment of its pathway.
Gene identifiers with a prefix, such as ane:AN27039_1282, appear to be sequence matches in KEGG and can belong to other species.

1. 2-C-methyl-D-erythritol 2,4-cyclodiphosphate synthase, EC 4.6.1.12
   2-C-methyl-D-erythritol2-4-cyclodiphosphate + CMP → 2-phospho-4--cytidine5-diphospho-2-C-methyl-D-erythritol  (cytosol)
   Genes: ane:AN27039_1282 or ane:AN27039_1281

2. Cdp-Me Kinase, EC 2.7.1.148
   4--cytidine5-diphospho-2-C-methyl-D-erythritol + ATP ⇌ ADP + H+ + 2-phospho-4--cytidine5-diphospho-2-C-methyl-D-erythritol  (cytosol)
   Genes: ane:AN27039_1360

3. (E)-4-hydroxy-3-methylbut-2-en-1-yl-diphosphate:oxidized ferredoxin, EC 1.17.7.1
   2 H+ + 2-C-methyl-D-erythritol2-4-cyclodiphosphate + 2 Reducedferredoxin ⇌ H2O + 1-Hydroxy-2-methyl-2-butenyl 4-diphosphate + 2 Oxidizedferredoxin  (cytosol)
   Genes: aos:AXE84_09360

4. (E)-4-hydroxy-3-methylbut-2-en-1-yl diphosphate reductase, EC 1.17.1.2
   1-Hydroxy-2-methyl-2-butenyl 4-diphosphate + NADH + H+ → DMAPP + H2O + NAD  (cytosol)
   Genes: mtho:MOTHE_c13140 or ane:AN27039_0506

5. (2E,6E)-farnesyl diphosphate synthetase, EC 2.5.1.1
   Isopentenyldiphosphate + DMAPP → PPi + H+ + Geranyldiphosphate  (cytosol)
   Genes: aos:AXE84_11795 or ane:AN27039_2876

6. (2E,6E)-farnesyl diphosphate synthase, EC 2.5.1.10
   Geranyldiphosphate + Isopentenyldiphosphate → PPi + H+ + Farnesyldiphosphate  (cytosol)
   Genes: aos:AXE84_11795 or ane:AN27039_2876

7. Heppp Synthase, EC 2.5.1.30
   4 Isopentenyldiphosphate + Farnesyldiphosphate → all-trans-Heptaprenyl diphosphate + 4 PPi + 4 H+  (cytosol)
   Genes: ane:AN27039_1690

8. Trans,Trans-Farnesyl-Diphosphate:Isopentenyl-Diphosphate Farnesyltranstransferase, EC 2.5.1.29
   Isopentenyldiphosphate + Farnesyldiphosphate → Geranylgeranyl diphosphate + PPi + H+  (cytosol)
   Genes: aos:AXE84_11795 or ane:AN27039_2876

9. Z-farnesyl diphosphate synthase, EC 2.5.1.68
   Isopentenyldiphosphate + Geranyldiphosphate → (2Z,6E)-Farnesyl diphosphate + PPi + H+  (cytosol)
   Genes: ane:AN27039_1467

10. Isopentenylpyrophosphate Isomerase, EC 5.3.3.2
   Isopentenyldiphosphate ⇌ DMAPP  (cytosol)
   Genes: ane:AN27039_2219

11. (E)-4-hydroxy-3-methylbut-2-en-1-yl diphosphate reductase, EC 1.17.1.2
   NADPH + H+ + 1-Hydroxy-2-methyl-2-butenyl 4-diphosphate → H2O + NADP + Isopentenyldiphosphate  (cytosol)
   Genes: mtho:MOTHE_c13140 or ane:AN27039_0506

12. Di-Trans,Poly-Cis-Decaprenyl-Diphosphate:Isopentenyl-Diphosphate, EC 2.5.1.31
   trans,trans,cis-Geranylgeranyl diphosphate + 7 Isopentenyldiphosphate → 7 PPi + 7 H+ + Bactoprenyl diphosphate  (cytosol)
   Genes: ane:AN27039_2919 or aos:AXE84_11955

13. 1-Deoxy-D-xylulose-5-phosphate isomeroreductase, EC 1.1.1.267
   2-C-methyl-D-erythritol4-phosphate + NADP ⇌ NADPH + H+ + 1-deoxy-D-xylulose5-phosphate  (cytosol)
   Genes: ane:AN27039_2211 or psim:KR76_10670

14. Atp:(R)-5-Phosphomevalonate Phosphotransferase, EC 2.7.4.2
   5-phosphomevalonate + ATP + H+ ⇌ ADP + 5-diphosphomevalonate  (cytosol)
   Genes: ane:AN27039_2220

15. Atp:(R)-5-Diphosphomevalonate Carboxy-Lyase (Adding Atp; Isopentenyl-Diphosphate-Forming), EC 4.1.1.33
   5-diphosphomevalonate + ATP → Isopentenyldiphosphate + ADP + Phosphate + CO2  (cytosol)
   Genes: ane:AN27039_2221

Genes: ane:AN27039_1690, mtho:MOTHE_c13140, ane:AN27039_0506, ane:AN27039_1282, ane:AN27039_1281, aos:AXE84_11795, ane:AN27039_2876, ane:AN27039_2219, aos:AXE84_09360, ane:AN27039_1467, ane:AN27039_2211, psim:KR76_10670, ane:AN27039_1360, ane:AN27039_2221, ane:AN27039_2919, aos:AXE84_11955, ane:AN27039_2220